Glycerolipid metabolism in Methylibium petroleiphilum (strain PM1)
Subsystem of Path2Models BMID000000140793, a genome-scale metabolic model of Methylibium petroleiphilum (strain PM1). It holds 8 reactions and 16 genes.
The model assigns no subsystems; reactions are grouped by the KEGG pathway of their KEGG reaction, so a group may be only a fragment of its pathway. Arrows are two-way because the pipeline did not curate directions.

- H2O + D-glyceraldehyde + NAD(+) ⇌ 2 H(+) + NADH(2-) + D-glycerate in the intracellular. D-Glyceraldehyde:NAD+ oxidoreductase (EC 1.2.1.3), encoded by Mpe_A0599 or Mpe_A2577 or MetaCyc_GHBE_607_MONOMER or MetaCyc_GHBE_2608_MONOMER.
- CoA + a triacylglycerol ⇌ acyl-CoA + 1,2-diacyl-sn-glycerol in the intracellular. acyl-CoA:1,2-diacyl-sn-glycerol O-acyltransferase (EC 2.3.1.20), encoded by MetaCyc_GHBE_3121_MONOMER.
- H(+) + a 1,2-diacylglycerol-3-phosphate + ADP ⇌ ATP + 1,2-diacyl-sn-glycerol in the intracellular. ATP:1,2-diacylglycerol 3-phosphotransferase (EC 2.7.1.107), encoded by Mpe_A2110 or MetaCyc_GHBE_2136_MONOMER.
- 1,2-diacyl-sn-glycerol + phosphate ⇌ a 1,2-diacylglycerol-3-phosphate + H2O in the intracellular. 1,2-diacyl-sn-glycerol 3-phosphate phosphohydrolase (EC 3.1.3.4, 3.1.3.81), encoded by Mpe_A2110.
- a 1,2-diacylglycerol-3-phosphate + CoA ⇌ 1-acyl-sn-glycerol 3-phosphate + acyl-CoA in the intracellular. acyl-CoA:1-acyl-sn-glycerol-3-phosphate 2-O-acyltransferase (EC 2.3.1.51), encoded by Mpe_A0710 or Mpe_A3378 or MetaCyc_GHBE_718_MONOMER or MetaCyc_GHBE_3417_MONOMER.
- CoA + 1-acyl-sn-glycerol 3-phosphate ⇌ acyl-CoA + sn-glycerol 3-phosphate(2-) in the intracellular. acyl-CoA:sn-glycerol-3-phosphate 1-O-acyltransferase (EC 2.3.1.15), encoded by Mpe_A0635 or Mpe_A2760 or MetaCyc_GHBE_643_MONOMER.
- H(+) + sn-glycerol 3-phosphate(2-) + ADP ⇌ ATP + alditol in the intracellular. ATP:glycerol 3-phosphotransferase (EC 2.7.1.30), encoded by Mpe_A3665 or MetaCyc_GHBE_3710_MONOMER.
- H2O + sn-glycerol 3-phosphate(2-) ⇌ alditol + phosphate in the intracellular. sn-glycerol-3-phosphate phosphohydrolase (EC 3.1.3.21), encoded by Mpe_A3665.